Phenylalanine metabolism in Gardnerella vaginalis
Subsystem of 2702.524 (emmamglass/bacterialvaginosis_interactions), a genome-scale metabolic model of Gardnerella vaginalis. It holds 7 reactions and 10 genes.
The model file names no subsystems; reactions are grouped by the subsystem or pathway that their identifiers have in BiGG, VMH, KEGG or MetaCyc, so a group may be only a fragment of its pathway.
The model names genes by KEGG entries, such as gvh:HMPREF9231_1230. These are probably homologs, not this organism's own genes.

1. Phenylalanine Transaminase (rxn38254_c), EC 2.6.1.1, 2.6.1.5, 2.6.1.57
   L-Glutamate + Phenylpyruvate <=> 2-Oxoglutarate + L-Phenylalanine  (cytosol)
   Genes: gvh:HMPREF9231_1230 or gvh:HMPREF9231_0222

2. N-Benzoylglycine amidohydrolase (rxn01037_c), EC 3.5.1.32
   Hippurate + H2O <=> Benzoate + Glycine  (cytosol)
   Genes: spe:Spro_3206

3. 2-phenylacetamide amidohydrolase (rxn32389_c), EC 3.5.1.4
   2-Phenylacetamide + H2O + H+ <=> PACT + NH3  (cytosol)
   Genes: lagg:B0E33_10030 or vei:Veis_0353

4. Phenylacetate-Coa Ligase (rxn30045_c), EC 6.2.1.30
   ATP + CoA + PACT => Phenylacetyl-CoA + PPi + AMP + 2 H+  (cytosol)
   Genes: dalk:DSCA_28400 or dwd:DSCW_47150 or dov:DSCO28_35770

5. Aldehyde:NADP+ oxidoreductase (rxn01841_c), EC 1.2.1.5
   H2O + NADP + alpha-Tolualdehyde <=> NADPH + H+ + PACT  (cytosol)

6. Acetaldehyde Dehydrogenase (Acetylating) (rxn32711_c), EC 1.2.1.10
   NAD + CoA + Acetaldehyde <=> NADH + Acetyl-CoA + H+  (cytosol)
   Genes: gvg:HMPREF0421_21285

7. Phenylpyruvate keto-enol-isomerase (rxn01004_c), EC 5.3.2.1
   Phenylpyruvate <=> enol-Phenylpyruvate  (cytosol)
   Genes: nop:Nos7524_1812